One subsystem of 29349.0 (lanl/friendlyNets), a genome-scale metabolic model of Alkalithermobacter paradoxus: 11 reactions and 6 genes.
The model file names no subsystems; reactions are grouped by the subsystem or pathway that their identifiers have in BiGG, VMH, KEGG or MetaCyc, so a group may be only a fragment of its pathway.

1. CoA:apo-[acyl-carrier-protein] pantetheinephosphotransferase, EC 2.7.8.-, 2.7.8.7
   apo-ACP + CoA <=> Adenosine 3-5-bisphosphate + ACP  (cytosol)
   Genes: WP_079412791.1

2. ATP:pantothenate 4'-phosphotransferase, EC 2.7.1.33
   PAN + ATP => ADP + H+ + 4-phosphopantothenate  (cytosol)
   Genes: WP_079413531.1

3. (R)-4'-Phosphopantothenate:L-cysteine ligase, EC 6.3.2.5
   CTP + L-Cysteine + 4-phosphopantothenate => (R)-4'-Phosphopantothenoyl-L-cysteine + PPi + CMP + 2 H+  (cytosol)
   Genes: WP_079410289.1

4. N-[(R)-4'-Phosphopantothenoyl]-L-cysteine carboxy-lyase, EC 4.1.1.36
   H+ + (R)-4'-Phosphopantothenoyl-L-cysteine => CO2 + Phosphopantetheine  (cytosol)
   Genes: WP_079410289.1

5. ATP:pantetheine-4'-phosphate adenylyltransferase, EC 2.7.7.3
   Phosphopantetheine + ATP => PPi + Dephospho-CoA  (cytosol)
   Genes: WP_079410319.1

6. ATP:dephospho-CoA 3'-phosphotransferase, EC 2.7.1.24
   Dephospho-CoA + ATP => ADP + CoA + H+  (cytosol)
   Genes: WP_079412255.1

7. (R)-4'-Phosphopantothenate:L-cysteine ligase, EC 6.3.2.5, 6.3.2.51
   ATP + L-Cysteine + 4-phosphopantothenate => PPi + AMP + 2 H+ + (R)-4'-Phosphopantothenoyl-L-cysteine  (cytosol)
   Genes: WP_079410289.1

8. ATP:pantothenate 4'-phosphotransferase, EC 2.7.1.33
   N-Pantothenoylcysteine + ATP => ADP + H+ + (R)-4'-Phosphopantothenoyl-L-cysteine  (cytosol)
   Genes: WP_079413531.1

9. 5,10-Methylenetetrahydrofolate:3-methyl-2-oxobutanoate hydroxymethyltransferase, EC 2.1.2.11
   3-Methyl-2-oxobutanoate + H2O + 5-10-Methylenetetrahydrofolate <=> 2-Dehydropantoate + Tetrahydrofolate  (cytosol)
   Genes: WP_079411230.1

10. (R)-Pantoate:NADP+ 2-oxidoreductase, EC 1.1.1.169
   NADPH + H+ + 2-Dehydropantoate => NADP + Pantoate  (cytosol)

11. ATP:pantothenate 4'-phosphotransferase, EC 2.7.1.33, 2.7.1.34
   Pantetheine + ATP => ADP + H+ + Phosphopantetheine  (cytosol)
   Genes: WP_079413531.1

Subsystem: Pantothenate and CoA biosynthesis